A KEGG organism pathway
Organism: Geobacter sp. SVR (Prokaryotes > Bacteria > Thermodesulfobacteriota > Geobacter)
The steps and any description are KEGG's general ones. This genome's genes are matched to them by orthology.

Reaction sequence 1:
1) L-Serine => O-Acetyl-L-serine. L-Serine + Acetyl-CoA <=> O-Acetyl-L-serine + CoA (R00586, EC 2.3.1.30). Catalysed by serine O-acetyltransferase: cysE-1 (GSVR_14370), cysE (GSVR_24350).
2) O-Acetyl-L-serine + Hydrogen sulfide => L-Cysteine. O-Acetyl-L-serine + Hydrogen sulfide <=> L-Cysteine + Acetate (R00897, EC 2.5.1.47). Catalysed by cysteine synthase: GSVR_16910, GSVR_24660.

Reaction sequence 2 (genes listed for only part of it):
1) Sulfate <=> Adenylyl sulfate. ATP + Sulfate <=> Diphosphate + Adenylyl sulfate (R00529, EC 2.7.7.4). Catalysed by bifunctional enzyme CysN/CysC: GSVR_12260, GSVR_17090; sulfate adenylyltransferase subunit 2: cysD_1 (GSVR_12270), cysD_2 (GSVR_17080).
2) Adenylyl sulfate => 3'-Phosphoadenylyl sulfate. ATP + Adenylyl sulfate <=> ADP + 3'-Phosphoadenylyl sulfate (R00509, EC 2.7.1.25). Catalysed by bifunctional enzyme CysN/CysC: GSVR_12260, GSVR_17090.
3) 3'-Phosphoadenylyl sulfate => Sulfite. Thioredoxin + 3'-Phosphoadenylyl sulfate <=> Thioredoxin disulfide + Sulfite + Adenosine 3',5'-bisphosphate (R02021, EC 1.8.4.8). Catalysed by phosphoadenosine phosphosulfate reductase: apr (GSVR_17060).
4) Sulfite <=> Hydrogen sulfide. Reaction R00858 or R00859. No gene is listed for this step.

Further reactions:
* 3'-Phosphoadenylyl sulfate => Adenylyl sulfate. 3'-Phosphoadenylyl sulfate + H2O <=> Adenylyl sulfate + Orthophosphate (R00508, EC 3.1.3.7). Catalysed by bifunctional oligoribonuclease and PAP phosphatase NrnA: GSVR_17530.
* Thiosulfate => Sulfite. Thiosulfate + Cyanide ion <=> Sulfite + Thiocyanate (R01931, EC 2.8.1.1). Catalysed by thiosulfate/3-mercaptopyruvate sulfurtransferase: GSVR_15430, rhdA (GSVR_15540), GSVR_15550, GSVR_24450.
* Thiosulfate <=> Hydrogen sulfide + Sulfite. Thiosulfate + Menaquinol <=> Sulfite + Hydrogen sulfide + Menaquinone (R10149, EC 1.8.5.5). Catalysed by thiosulfate reductase / polysulfide reductase chain A: GSVR_02720.
* L-Homoserine => O-Succinyl-L-homoserine. Succinyl-CoA + L-Homoserine <=> CoA + O-Succinyl-L-homoserine (R01777, EC 2.3.1.46). Catalysed by homoserine O-acetyltransferase/O-succinyltransferase: metX (GSVR_40210).

Other genes on the map:
* cysP (GSVR_16930): (GenBank) sulfate ABC transporter substrate-binding protein [K23163]
* cysU (GSVR_16940): (GenBank) sulfate ABC transporter permease subunit CysT [K02046]
* cysW (GSVR_16950): (GenBank) sulfate ABC transporter permease subunit CysW [K02047]
* cysA (GSVR_16960): (GenBank) sulfate/thiosulfate import ATP-binding protein CysA [K02045; EC 7.3.2.3]
* GSVR_24300: hypothetical protein [K15553]
* GSVR_24480: hypothetical protein [K15553]
* GSVR_24290: hypothetical protein [K15554]
* GSVR_24420: ABC transporter permease [K15554]
* cysK (GSVR_24400): (GenBank) cysteine synthase

Name of this pathway: Sulfur metabolism - Geobacter sp. SVR
KEGG pathway gev00920
Class: Metabolism > Energy metabolism

Modules complete in this genome:
* Cysteine biosynthesis, serine => cysteine (M00021)
